Cardiolipin Biosynthesis CL(16:0/18:2(9Z,12Z)/18:1(9Z)/18:2(9Z,12Z)) (SMP0068728, PW069741)

Organism: Mus musculus
Category: Metabolic

Summary:
Cardiolipin (CL) is an important component of the inner mitochondrial membrane where it constitutes about 20% of the total lipid composition. It is essential for the optimal function of numerous enzymes that are involved in mitochondrial energy metabolism (Wikipedia). Cardiolipin biosynthesis occurs mainly in the mitochondria, but there also exists an alternative synthesis route for CDP-diacylglycerol that takes place in the endoplasmic reticulum. This second route may supplement this pathway. All membrane-localized enzymes are coloured dark green in the image. First, dihydroxyacetone phosphate (or glycerone phosphate) from glycolysis is used by the cytosolic enzyme glycerol-3-phosphate dehydrogenase [NAD(+)] to synthesize sn-glycerol 3-phosphate. Second, the mitochondrial outer membrane enzyme glycerol-3-phosphate acyltransferase esterifies an acyl-group to the sn-1 position of sn-glycerol 3-phosphate to form 1-acyl-sn-glycerol 3-phosphate (lysophosphatidic acid or LPA). Third, the enzyme 1-acyl-sn-glycerol-3-phosphate acyltransferase converts LPA into phosphatidic acid (PA or 1,2-diacyl-sn-glycerol 3-phosphate) by esterifying an acyl-group to the sn-2 position of the glycerol backbone. PA is then transferred to the inner mitochondrial membrane to continue cardiolipin synthesis. Fourth, magnesium-dependent phosphatidate cytidylyltransferase catalyzes the conversion of PA into CDP-diacylglycerol. Fifth, CDP-diacylglycerol--glycerol-3-phosphate 3-phosphatidyltransferase synthesizes phosphatidylglycerophosphate (PGP). Sixth, phosphatidylglycerophosphatase and protein-tyrosine phosphatase dephosphorylates PGP to form phosphatidylglycerol (PG). Last, cardiolipin synthase catalyzes the synthesis of cardiolipin by transferring a phosphatidyl group from a second CDP-diacylglycerol to PG. It requires a divalent metal cation cofactor.

Reactions:
1. NADH + Dihydroxyacetone phosphate + Hydrogen Ion => NAD + Glycerol 3-phosphate; enzyme: Glycerol-3-phosphate dehydrogenase [NAD(+)], cytoplasmic (Gpd1)
2. Palmityl-CoA + Glycerol 3-phosphate => Coenzyme A + LPA(16:0/0:0); enzyme: Glycerol-3-phosphate acyltransferase 1, mitochondrial (Gpam)
3. Linoleoyl-CoA + LPA(16:0/0:0) => Coenzyme A + PA(16:0/18:2(9Z,12Z)); enzyme: 1-acyl-sn-glycerol-3-phosphate acyltransferase epsilon (Agpat5)
4. Transport: PA(16:0/18:2(9Z,12Z)) [Mitochondrial Outer Membrane] => PA(16:0/18:2(9Z,12Z)) [Mitochondrial Inner Membrane]
5. Cytidine triphosphate + PA(16:0/18:2(9Z,12Z)) => CDP-DG(16:0/18:2(9Z,12Z)) + Pyrophosphate; enzyme: Phosphatidate cytidylyltransferase 2 (Cds2); EC 2.7.7.41
6. CDP-DG(16:0/18:2(9Z,12Z)) + Glycerol 3-phosphate => Cytidine monophosphate + PGP(16:0/18:2(9Z,12Z)); enzyme: CDP-diacylglycerol--glycerol-3-phosphate 3-phosphatidyltransferase, mitochondrial (Pgs1); EC 2.7.8.5
7. Water + PGP(16:0/18:2(9Z,12Z)) => PG(16:0/18:2(9Z,12Z)) + Phosphate; enzyme: Phosphatidylglycerophosphatase and protein-tyrosine phosphatase 1 (Ptpmt1)
8. CDP-DG(18:1(9Z)/18:2(9Z,12Z)) + PG(16:0/18:2(9Z,12Z)) => CL(16:0/18:2(9Z,12Z)/18:1(9Z)/18:2(9Z,12Z)) + Cytidine monophosphate; enzyme: Cardiolipin synthase (CMP-forming) (Crls1)

Linked pathways:
Glycolysis via Dihydroxyacetone phosphate

Proteins:
Glycerol-3-phosphate acyltransferase 1, mitochondrial (Gpam, Q61586); Phosphatidylglycerophosphatase and protein-tyrosine phosphatase 1 (Ptpmt1, Q66GT5); CDP-diacylglycerol--glycerol-3-phosphate 3-phosphatidyltransferase, mitochondrial (Pgs1, Q8BHF7); Phosphatidate cytidylyltransferase 2 (Cds2, Q99L43); 1-acyl-sn-glycerol-3-phosphate acyltransferase epsilon (Agpat5, Q9D1E8); Cardiolipin synthase (CMP-forming) (Crls1, Q80ZM8); Glycerol-3-phosphate dehydrogenase [NAD(+)], cytoplasmic (Gpd1, P13707)

Metabolites:
CDP-DG(16:0/18:2(9Z,12Z)); CDP-DG(18:1(9Z)/18:2(9Z,12Z)); CL(16:0/18:2(9Z,12Z)/18:1(9Z)/18:2(9Z,12Z)); Coenzyme A; Cytidine monophosphate; Cytidine triphosphate; Dihydroxyacetone phosphate; Glycerol 3-phosphate; Hydrogen Ion; LPA(16:0/0:0); Linoleoyl-CoA; NAD; NADH; PA(16:0/18:2(9Z,12Z)); PG(16:0/18:2(9Z,12Z)); PGP(16:0/18:2(9Z,12Z)); Palmityl-CoA; Phosphate; Pyrophosphate; Water